One subsystem of bin74.mdl (vicru93/Community-scale-metabolic-modelling-in-AD), a genome-scale metabolic model of an organism or community that the file does not name: 4 reactions and 13 genes.
The model file names no subsystems; reactions are grouped by the subsystem or pathway that their identifiers have in BiGG, VMH, KEGG or MetaCyc, so a group may be only a fragment of its pathway.

1. potassium irreversible transport via proton symporter, EC 2.A.37.-.-
   H+ [extracellular space] + K+ [extracellular space] ⇌ H+ [cytosol] + K+ [cytosol]
   Genes: (bin74.fa_assembly.RAST.CDS.2229_mRNA and bin74.fa_assembly.RAST.CDS.2229) or (bin74.fa_assembly.RAST.CDS.187 and bin74.fa_assembly.RAST.CDS.184 and bin74.fa_assembly.RAST.CDS.184_mRNA and bin74.fa_assembly.RAST.CDS.187_mRNA) or (bin74.fa_assembly.RAST.CDS.186 and bin74.fa_assembly.RAST.CDS.183_mRNA and bin74.fa_assembly.RAST.CDS.186_mRNA and bin74.fa_assembly.RAST.CDS.183)

2. Copper-transporting ATPase, EC 3.6.3.4, 3.6.3.-
   H2O [cytosol] + ATP [cytosol] + Cu2+ [cytosol] → ADP [cytosol] + Phosphate [cytosol] + Cu2+ [extracellular space] + H+ [cytosol]
   Genes: bin74.fa_assembly.RAST.CDS.1681 and bin74.fa_assembly.RAST.CDS.3284 and bin74.fa_assembly.RAST.CDS.1339

3. Mercury (Hg+2) ABC transporter (periplasm)
   H2O [cytosol] + ATP [cytosol] + Hg2+ [cytosol] → ADP [cytosol] + Phosphate [cytosol] + H+ [cytosol] + Hg2+ [extracellular space]
   Genes: bin74.fa_assembly.RAST.CDS.1681 and bin74.fa_assembly.RAST.CDS.3284 and bin74.fa_assembly.RAST.CDS.1339

4. enterobactin Fe(III) binding (spontaneous)
   Enterobactin + fe3 ⇌ Fe-enterochlin  (extracellular space)

Genes: bin74.fa_assembly.RAST.CDS.2229_mRNA, bin74.fa_assembly.RAST.CDS.2229, bin74.fa_assembly.RAST.CDS.187, bin74.fa_assembly.RAST.CDS.184, bin74.fa_assembly.RAST.CDS.184_mRNA, bin74.fa_assembly.RAST.CDS.187_mRNA, bin74.fa_assembly.RAST.CDS.186, bin74.fa_assembly.RAST.CDS.183_mRNA, bin74.fa_assembly.RAST.CDS.186_mRNA, bin74.fa_assembly.RAST.CDS.183, bin74.fa_assembly.RAST.CDS.1681, bin74.fa_assembly.RAST.CDS.3284, bin74.fa_assembly.RAST.CDS.1339

Subsystem: Inorganic Ion Transport and Metabolism